Transport of unknown mechanism in an organism or community that the file does not name
Subsystem of SRR9206144.asm1 (Gibbons-Lab/2021_microbiome_course_data), a genome-scale metabolic model of an organism or community that the file does not name. It holds 7 reactions and 1 gene.
The model file names no subsystems; reactions are grouped by the subsystem or pathway that their identifiers have in BiGG, VMH, KEGG or MetaCyc, so a group may be only a fragment of its pathway.

- Acetamide [extracellular space] => Acetamide [cytosol]. Acetamide transport, extracellular, no gene assigned.
- Biotin [cytosol] <=> Biotin [extracellular space]. Release of biotin across the basolatral membrane, no gene assigned.
- 2,3-Dihydroxybenzoate [cytosol] + H+ [cytosol] => 2,3-dihydroxybenzoate [extracellular space]. DH23t, no gene assigned.
- Hydroxylamine [extracellular space] => Hydroxylamine [cytosol]. HAMt, no gene assigned.
- Isobutanol [cytosol] => Isobutanol [extracellular space]. IBTOLt, no gene assigned.
- Isovalerate [cytosol] => Isovalerate [extracellular space]. IVALt, no gene assigned.
- Phosphate [cytosol] => Phosphate [extracellular space]. Inorganic phosphate exchange, diffusion, encoded by k141_8_45.